Biotin metabolism in Pseudomonas fluorescens (strain Pf-5 / ATCC BAA-477)
Subsystem of Path2Models BMID000000140239, a genome-scale metabolic model of Pseudomonas fluorescens (strain Pf-5 / ATCC BAA-477). It holds 17 reactions and 25 genes.
The model assigns no subsystems; reactions are grouped by the KEGG pathway of their KEGG reaction, so a group may be only a fragment of its pathway. Arrows are two-way because the pipeline did not curate directions.

- H(+) + AMP + Holo-[carboxylase] ⇌ biotinyl-5'-AMP + Apo-[carboxylase] in the intracellular. Biotinyl-5'-AMP:apo-[carboxylase] ligase (AMP-forming) (EC 6.3.4.10, 6.3.4.11, 6.3.4.15, 6.3.4.9), encoded by PFL_5601.
- H(+) + ATP + biotin ⇌ diphosphate(3-) + biotinyl-5'-AMP in the intracellular. biotin:CoA ligase (AMP-forming) (EC 6.2.1.11, 6.3.4.10, 6.3.4.11, 6.3.4.15, 6.3.4.9), encoded by PFL_5601.
- 3 H(+) + dethiobiotin(1-) + ADP + phosphate ⇌ 7,8-diaminononanoate cation + CO(2) + ATP in the intracellular. 7,8-Diaminononanoate:carbon-dioxide cyclo-ligase (EC 6.3.3.3), encoded by PFL_5689.
- H(+) + L-alanine zwitterion + pimeloyl-CoA(5-) ⇌ 8-amino-7-oxononanoic acid zwitterion + CoA + CO(2) in the intracellular. 6-Carboxyhexanoyl-CoA:L-alanine C-carboxyhexanoyltransferase (decarboxylating) (EC 2.3.1.47), encoded by PFL_5692.
- 8-amino-7-oxononanoic acid zwitterion + S-adenosyl-L-methionine ⇌ 7,8-diaminononanoate cation + S-adenosyl-4-methylthio-2-oxobutanoate in the intracellular. S-Adenosyl-L-methionine:8-amino-7-oxononanoate aminotransferase (EC 2.6.1.62), encoded by PFL_5804.
- 8-amino-7-oxononanoic acid zwitterion + CO(2) + holo-[acyl-carrier protein] ⇌ Pimelyl-[acyl-carrier protein] + L-alanine zwitterion in the intracellular. RXN-11484.c (EC 2.3.1.47), encoded by PFL_5692.
- Pimelyl-[acyl-carrier protein] + methanol ⇌ Pimelyl-[acyl-carrier protein] methyl ester + H2O in the intracellular. pimelyl-[acyl-carrier protein] methyl ester hydrolase (EC 3.1.1.85), encoded by PFL_5691.
- H(+) + NADPH + Enoylpimeloyl-[acp] methyl ester ⇌ Pimelyl-[acyl-carrier protein] methyl ester + NADP(+) in the intracellular. pimelyl-[acyl-carrier protein]-methyl-ester:NADP+ oxidoreductase (EC 1.3.1.10), encoded by PFL_3306.
- H(+) + NADPH + 3-Ketoglutaryl-[acp] methyl ester ⇌ NADP(+) + 3-Hydroxyglutaryl-[acp] methyl ester in the intracellular. 3-hydroxyglutaryl-[acp]-methyl-ester:NADP+ oxidoreductase (EC 1.1.1.100), encoded by PFL_0252 or PFL_0462 or PFL_0705 or PFL_1364 or PFL_1796 or PFL_1850 or PFL_2940 or PFL_3223 or PFL_3647 or PFL_4842.
- H2O + Enoylglutaryl-[acp] methyl ester ⇌ 3-Hydroxyglutaryl-[acp] methyl ester in the intracellular. 3-hydroxyglutaryl-[acp]-methyl-ester hydro-lyase (EC 4.2.1.59), encoded by PFL_1187.
- H(+) + NADPH + Enoylglutaryl-[acp] methyl ester ⇌ NADP(+) + Glutaryl-[acp] methyl ester in the intracellular. glutaryl-[acp]-methyl-ester:NADP+ oxidoreductase (EC 1.3.1.10), encoded by PFL_3306.
- CO(2) + holo-[acyl-carrier protein] + 3-Ketopimeloyl-[acp] methyl ester ⇌ carboxyacetyl-[acyl-carrier protein] + Glutaryl-[acp] methyl ester in the intracellular. glutaryl-[acp]-methyl-ester:malonyl-[acyl-carrier protein] C-acyltransferase (decarboxylating) (EC 2.3.1.179, 2.3.1.41), encoded by PFL_0464 or PFL_1736 or PFL_3001 or PFL_0461 or PFL_1798 or PFL_3434.
- H(+) + S-adenosyl-L-homocysteine + Malonyl-[acp] methyl ester ⇌ S-adenosyl-L-methionine + carboxyacetyl-[acyl-carrier protein] in the intracellular. S-adenosyl-L-methionine:malonyl-CoA O-methyltransferase (EC 2.1.1.197), encoded by PFL_5690.
- 2 H(+) + dethiobiotin(1-) + 2 S-adenosyl-L-methionine + 2 e(-) + a sulfur acceptor ⇌ biotin + 2 5'-deoxyadenosine + 2 L-methionine zwitterion in the intracellular. dethiobiotin:sulfur sulfurtransferase (EC 2.8.1.6), encoded by PFL_5693.
- CO(2) + holo-[acyl-carrier protein] + 3-Ketoglutaryl-[acp] methyl ester ⇌ carboxyacetyl-[acyl-carrier protein] + Malonyl-[acp] methyl ester in the intracellular. malonyl-[acyl-carrier protein]-methyl-ester:malonyl-[acyl-carrier protein] C-acyltransferase (EC 2.3.1.179, 2.3.1.41), encoded by PFL_0464 or PFL_1736 or PFL_3001 or PFL_0461 or PFL_1798 or PFL_3434.
- H(+) + NADPH + 3-Ketopimeloyl-[acp] methyl ester ⇌ NADP(+) + 3-Hydroxypimeloyl-[acp] methyl ester in the intracellular. 3-hydroxypimeloyl-[acp]-methyl-ester:NADP+ oxidoreductase (EC 1.1.1.100), encoded by PFL_0252 or PFL_0462 or PFL_0705 or PFL_1364 or PFL_1796 or PFL_1850 or PFL_2940 or PFL_3223 or PFL_3647 or PFL_4842.
- H2O + Enoylpimeloyl-[acp] methyl ester ⇌ 3-Hydroxypimeloyl-[acp] methyl ester in the intracellular. 3-hydroxypimeloyl-[acp]-methyl-ester hydro-lyase (EC 4.2.1.59), encoded by PFL_1187.

Genes: PFL_5601, PFL_5693, PFL_5689, PFL_5804, PFL_5692, PFL_5691, PFL_5690, PFL_0252, PFL_0462, PFL_0705, PFL_1364, PFL_1796, PFL_1850, PFL_2940, PFL_3223, PFL_3647, PFL_4842, PFL_1187, PFL_3306, PFL_0464, PFL_1736, PFL_3001, PFL_0461, PFL_1798, PFL_3434